Pantothenate and CoA biosynthesis in Lactobacillus iners DSM 13335
Subsystem of 525328.13 (emmamglass/bacterialvaginosis_interactions), a genome-scale metabolic model of Lactobacillus iners DSM 13335. It holds 10 reactions and 6 genes.
The model file names no subsystems; reactions are grouped by the subsystem or pathway that their identifiers have in BiGG, VMH, KEGG or MetaCyc, so a group may be only a fragment of its pathway.
Gene identifiers with a prefix, such as lga:LGAS_1674, appear to be sequence matches in KEGG and can belong to other species.

1. ATP:pantothenate 4'-phosphotransferase, EC 2.7.1.33, 2.7.1.34
   Pantetheine + ATP ⇌ Phosphopantetheine + ADP + H+  (cytosol)
   Genes: lga:LGAS_1674

2. Pantetheine-Phosphate Adenylyltransferase, EC 2.7.7.3
   ATP + Phosphopantetheine → PPi + Dephospho-CoA  (cytosol)
   Genes: ljo:LJ_0999

3. Dephospho-Coa Kinase, EC 2.7.1.24
   Dephospho-CoA + ATP → ADP + CoA + H+  (cytosol)
   Genes: lke:WANG_0242

4. ATP:pantothenate 4'-phosphotransferase, EC 2.7.1.33
   N-Pantothenoylcysteine + ATP ⇌ (R)-4'-Phosphopantothenoyl-L-cysteine + ADP + H+  (cytosol)
   Genes: lga:LGAS_1674

5. N-[(R)-4'-Phosphopantothenoyl]-L-cysteine carboxy-lyase, EC 4.1.1.36
   (R)-4'-Phosphopantothenoyl-L-cysteine + H+ → CO2 + Phosphopantetheine  (cytosol)
   Genes: ljo:LJ_0902

6. (R)-Pantoate:NADP+ 2-oxidoreductase, EC 1.1.1.169
   Pantoate + NADP ⇌ 2-Dehydropantoate + NADPH + H+  (cytosol)
   Genes: sdz:Asd1617_00381

7. CoA:apo-[acyl-carrier-protein] pantetheinephosphotransferase, EC 2.7.8.-, 2.7.8.7
   apo-ACP + CoA ⇌ Adenosine 3-5-bisphosphate + ACP  (cytosol)
   Genes: ljo:LJ_0271

8. (R)-pantetheine amidohydrolase, EC 3.5.1.92
   H2O + Pantetheine ⇌ PAN + Cysteamine  (cytosol)

9. ATP:pantothenate 4'-phosphotransferase, EC 2.7.1.33
   PAN + ATP ⇌ 4-phosphopantothenate + ADP + H+  (cytosol)
   Genes: lga:LGAS_1674

10. (R)-4'-Phosphopantothenate:L-Cysteine Ligase, EC 6.3.2.5
   4-phosphopantothenate + CTP + L-Cysteine → PPi + CMP + 2 H+ + (R)-4'-Phosphopantothenoyl-L-cysteine  (cytosol)
   Genes: ljo:LJ_0902